Microbial metabolism in diverse environments - Helicoverpa armigera (cotton bollworm)
KEGG pathway haw01120
Organism: Helicoverpa armigera (cotton bollworm) (Eukaryotes > Animals > Insects > Lepidoptera)
Projected from a reference pathway through KEGG orthologs, so not all of it need apply to this organism.
Class: Pathway map

[Pentose phosphate pathway, non-oxidative phase, fructose-6P => ribose-5P (module M00007, complete in this genome)]
(1) D-Fructose 6-phosphate + D-Glyceraldehyde 3-phosphate <=> D-Erythrose 4-phosphate + D-Xylulose 5-phosphate (R01067, EC 2.2.1.1). Catalysed by transketolase: 110378664.
(2) D-Erythrose 4-phosphate + D-Fructose 6-phosphate <=> Sedoheptulose 7-phosphate + D-Glyceraldehyde 3-phosphate. Sedoheptulose 7-phosphate + D-Glyceraldehyde 3-phosphate <=> D-Erythrose 4-phosphate + D-Fructose 6-phosphate (R08575, EC 2.2.1.2). Catalysed by transaldolase: Taldo (110372359).
(3) Sedoheptulose 7-phosphate + D-Glyceraldehyde 3-phosphate <=> D-Ribose 5-phosphate + D-Xylulose 5-phosphate (R01641, EC 2.2.1.1). Catalysed by transketolase: 110378664.
(4) D-Xylulose 5-phosphate <=> D-Ribulose 5-phosphate. D-Ribulose 5-phosphate <=> D-Xylulose 5-phosphate (R01529, EC 5.1.3.1). Catalysed by ribulose-phosphate 3-epimerase: Rpe (110375125).
(5) D-Ribulose 5-phosphate <=> D-Ribose 5-phosphate. D-Ribose 5-phosphate <=> D-Ribulose 5-phosphate (R01056, EC 5.3.1.6). Catalysed by ribose 5-phosphate isomerase A: Rpi (110372296).

[Pentose phosphate pathway (Pentose phosphate cycle) (module M00004, partly present)]
(1) beta-D-Glucose 6-phosphate <=> D-Glucono-1,5-lactone 6-phosphate. beta-D-Glucose 6-phosphate + NADP+ <=> D-Glucono-1,5-lactone 6-phosphate + NADPH + H+ (R02736, EC 1.1.1.363, 1.1.1.49). Catalysed by glucose-6-phosphate 1-dehydrogenase: Zw (110371031). Alternatively: beta-D-Glucose 6-phosphate + NAD+ <=> D-Glucono-1,5-lactone 6-phosphate + NADH + H+ (R10907, EC 1.1.1.363). Catalysed by glucose-6-phosphate 1-dehydrogenase: Zw.
(2) D-Glucono-1,5-lactone 6-phosphate <=> 6-Phospho-D-gluconate. Reaction R02035. No gene is listed for this step.
(3) 6-Phospho-D-gluconate <=> D-Ribulose 5-phosphate. 6-Phospho-D-gluconate + NADP+ <=> D-Ribulose 5-phosphate + CO2 + NADPH + H+ (R01528, EC 1.1.1.44). Catalysed by 6-phosphogluconate dehydrogenase: Pgd (110382514). Alternatively: 6-Phospho-D-gluconate + NAD+ <=> D-Ribulose 5-phosphate + CO2 + NADH + H+ (R10221, EC 1.1.1.343). Catalysed by 6-phosphogluconate dehydrogenase: Pgd.
(4) D-Ribulose 5-phosphate <=> D-Xylulose 5-phosphate. Reaction R01529 (Rpe), as in step 4 of module M00007.
(5) From the product of step 3: D-Ribulose 5-phosphate <=> D-Ribose 5-phosphate. Reaction R01056 (Rpi), as in step 5 of module M00007.
(6) D-Ribose 5-phosphate + D-Xylulose 5-phosphate <=> Sedoheptulose 7-phosphate + D-Glyceraldehyde 3-phosphate. Reaction R01641 (110378664), as in step 3 of module M00007.
(7) Sedoheptulose 7-phosphate + D-Glyceraldehyde 3-phosphate <=> D-Erythrose 4-phosphate + D-Fructose 6-phosphate. Reaction R08575 (Taldo), as in step 2 of module M00007.
(8) D-Erythrose 4-phosphate + D-Xylulose 5-phosphate <=> D-Fructose 6-phosphate + D-Glyceraldehyde 3-phosphate. Reaction R01067 (110378664), as in step 1 of module M00007.
(9) D-Fructose 6-phosphate <=> alpha-D-Glucose 6-phosphate. alpha-D-Glucose 6-phosphate <=> D-Fructose 6-phosphate (R13199, EC 5.3.1.9). Catalysed by glucose-6-phosphate isomerase: Pgi (110383073).
(10) alpha-D-Glucose 6-phosphate <=> beta-D-Glucose 6-phosphate (R02739, EC 5.1.3.15, 5.3.1.9). Catalysed by glucose-6-phosphate 1-epimerase: 110372909; glucose-6-phosphate isomerase: Pgi.

[Reductive pentose phosphate cycle (Calvin cycle) (module M00165, partly present)]
(1) CO2 + D-Ribulose 1,5-bisphosphate <=> 3-Phospho-D-glycerate. Reaction R00024. No gene is listed for this step.
(2) 3-Phospho-D-glycerate <=> 3-Phospho-D-glyceroyl phosphate. ATP + 3-Phospho-D-glycerate <=> ADP + 3-Phospho-D-glyceroyl phosphate (R01512, EC 2.7.2.3). Catalysed by phosphoglycerate kinase: Pgk (110374463).
(3) 3-Phospho-D-glyceroyl phosphate <=> D-Glyceraldehyde 3-phosphate. D-Glyceraldehyde 3-phosphate + Orthophosphate + NAD+ <=> 3-Phospho-D-glyceroyl phosphate + NADH + H+ (R01061, EC 1.2.1.12). Catalysed by glyceraldehyde 3-phosphate dehydrogenase (phosphorylating): 110377691.
(4) D-Glyceraldehyde 3-phosphate <=> Glycerone phosphate (R01015, EC 5.3.1.1). Catalysed by triosephosphate isomerase (TIM): Tpi (110377797).
(5) D-Glyceraldehyde 3-phosphate + Glycerone phosphate <=> D-Fructose 1,6-bisphosphate. D-Fructose 1,6-bisphosphate <=> Glycerone phosphate + D-Glyceraldehyde 3-phosphate (R01068, EC 4.1.2.13). Catalysed by fructose-bisphosphate aldolase, class I: Ald1 (110380063), 110380069.
(6) D-Fructose 1,6-bisphosphate <=> D-Fructose 6-phosphate. D-Fructose 1,6-bisphosphate + H2O <=> D-Fructose 6-phosphate + Orthophosphate (R00762, EC 3.1.3.11). Catalysed by fructose-1,6-bisphosphatase I: fbp (110384277).
(7) D-Fructose 6-phosphate + D-Glyceraldehyde 3-phosphate <=> D-Erythrose 4-phosphate + D-Xylulose 5-phosphate. Reaction R01067 (110378664), as in step 1 of module M00007.
(8) D-Erythrose 4-phosphate + Glycerone phosphate <=> Sedoheptulose 1,7-bisphosphate. Sedoheptulose 1,7-bisphosphate <=> Glycerone phosphate + D-Erythrose 4-phosphate (R01829, EC 4.1.2.13). Catalysed by fructose-bisphosphate aldolase, class I: Ald1, 110380069.
(9) From the product of step 7: D-Erythrose 4-phosphate + D-Fructose 6-phosphate <=> Sedoheptulose 7-phosphate + D-Glyceraldehyde 3-phosphate. Reaction R08575 (Taldo), as in step 2 of module M00007.
(10) From the product of step 8: Sedoheptulose 1,7-bisphosphate <=> Sedoheptulose 7-phosphate. Reaction R01845. No gene is listed for this step.
(11) Sedoheptulose 7-phosphate + D-Glyceraldehyde 3-phosphate <=> D-Ribose 5-phosphate + D-Xylulose 5-phosphate. Reaction R01641 (110378664), as in step 3 of module M00007.
(12) D-Ribose 5-phosphate <=> D-Ribulose 5-phosphate. Reaction R01056 (Rpi), as in step 5 of module M00007.
(13) From the product of step 11: D-Xylulose 5-phosphate <=> D-Ribulose 5-phosphate. Reaction R01529 (Rpe), as in step 4 of module M00007.
(14) D-Ribulose 5-phosphate <=> D-Ribulose 1,5-bisphosphate. Reaction R01523. No gene is listed for this step.

[Further reactions]
* Acetyl-CoA <=> Malonyl-CoA. ATP + Acetyl-CoA + HCO3- <=> ADP + Orthophosphate + Malonyl-CoA (R00742, EC 6.4.1.2). Catalysed by acetyl-CoA carboxylase / biotin carboxylase 1: ACC (110383457).
* 3-Hydroxypropionyl-CoA <=> Propenoyl-CoA. 3-Hydroxypropionyl-CoA <=> Propenoyl-CoA + H2O (R03045, EC 4.2.1.17). Catalysed by enoyl-CoA hydratase: 110377936, 135116606; enoyl-CoA hydratase / long-chain 3-hydroxyacyl-CoA dehydrogenase: Mtpalpha (110371935).
* Succinate <=> Fumarate. Quinone + Succinate <=> Hydroquinone + Fumarate (R02164, EC 1.3.5.1). Catalysed by succinate dehydrogenase (ubiquinone) flavoprotein subunit: SdhA (110375409), 110379984; succinate dehydrogenase (ubiquinone) cytochrome b560 subunit: 110373364; succinate dehydrogenase (ubiquinone) membrane anchor subunit: SdhD (110379246).
* Fumarate <=> (S)-Malate. (S)-Malate <=> Fumarate + H2O (R01082, EC 4.2.1.2). Catalysed by fumarate hydratase, class II: 110369840, 110369841.
* Crotonoyl-CoA <=> (S)-3-Hydroxybutanoyl-CoA. (S)-3-Hydroxybutanoyl-CoA <=> Crotonoyl-CoA + H2O (R03026, EC 4.2.1.17). Catalysed by enoyl-CoA hydratase: 110377936, 135116606; enoyl-CoA hydratase / long-chain 3-hydroxyacyl-CoA dehydrogenase: Mtpalpha.
* (S)-3-Hydroxybutanoyl-CoA <=> Acetoacetyl-CoA. (S)-3-Hydroxybutanoyl-CoA + NAD+ <=> Acetoacetyl-CoA + NADH + H+ (R01975, EC 1.1.1.35). Catalysed by 3-hydroxyacyl-CoA dehydrogenase: 3HCD (110380255), 110380259.
* Acetoacetyl-CoA <=> Acetyl-CoA. 2 Acetyl-CoA <=> CoA + Acetoacetyl-CoA (R00238, EC 2.3.1.9). Catalysed by acetyl-CoA C-acetyltransferase: Acat1 (110370258).
* Pyruvate <=> Oxaloacetate. ATP + Pyruvate + HCO3- <=> ADP + Orthophosphate + Oxaloacetate (R00344, EC 6.4.1.1). Catalysed by pyruvate carboxylase: 110372103, 110372115.
* Oxaloacetate <=> (S)-Malate. (S)-Malate + NAD+ <=> Oxaloacetate + NADH + H+ (R00342, EC 1.1.1.37). Catalysed by malate dehydrogenase: Mdh1 (110378161), 110380052; malate dehydrogenase: 110371823, 110371826, 110374751, 110375795, Mdh2 (110377017), 110384406.
* Citrate <=> Acetyl-CoA. ATP + Citrate + CoA <=> ADP + Orthophosphate + Acetyl-CoA + Oxaloacetate (R00352, EC 2.3.3.8). Catalysed by ATP citrate (pro-S)-lyase: ATPCL (110382034).
* Oxaloacetate + Acetyl-CoA <=> Citrate. Citrate + CoA <=> Acetyl-CoA + H2O + Oxaloacetate (R00351, EC 2.3.3.1). Catalysed by citrate synthase: kdn (110374576).
* Glutaryl-CoA <=> Crotonoyl-CoA. Glutaryl-CoA + Electron-transferring flavoprotein <=> Crotonoyl-CoA + Reduced electron-transferring flavoprotein + CO2 (R02488, EC 1.3.8.6). Catalysed by glutaryl-CoA dehydrogenase: 110374786.
* L-2-Aminoadipate <=> 2-Oxoadipate. L-2-Aminoadipate + 2-Oxoglutarate <=> 2-Oxoadipate + L-Glutamate (R01939, EC 2.6.1.39). Catalysed by kynurenine/2-aminoadipate aminotransferase: 110378047.
* Glycine <=> L-Serine. 5,10-Methylenetetrahydrofolate + Glycine + H2O <=> Tetrahydrofolate + L-Serine (R00945, EC 2.1.2.1). Catalysed by glycine hydroxymethyltransferase: Shmt (110376519).
* L-Serine <=> Hydroxypyruvate. L-Serine + Glyoxylate <=> Hydroxypyruvate + Glycine (R00588, EC 2.6.1.45). Catalysed by alanine-glyoxylate transaminase / serine-glyoxylate transaminase / serine-pyruvate transaminase: 110375874, 126054153.
* Hydroxypyruvate <=> D-Glycerate. D-Glycerate + NAD+ <=> Hydroxypyruvate + NADH + H+ (R01388, EC 1.1.1.81). Catalysed by glyoxylate/hydroxypyruvate reductase: 110373212, 110373222, 110373246.
* D-Glycerate <=> 2-Phospho-D-glycerate. D-Glycerate + ATP <=> 2-Phospho-D-glycerate + ADP (R08572, EC 2.7.1.165). Catalysed by glycerate 2-kinase: 110380297.
* 5-Carboxy-2-pentenoyl-CoA <=> (3S)-3-Hydroxyadipyl-CoA. 5-Carboxy-2-pentenoyl-CoA + H2O <=> (3S)-3-Hydroxyadipyl-CoA (R06942, EC 4.2.1.17). Catalysed by enoyl-CoA hydratase: 110377936, 135116606; enoyl-CoA hydratase / long-chain 3-hydroxyacyl-CoA dehydrogenase: Mtpalpha.
* (3S)-3-Hydroxyadipyl-CoA <=> 3-Oxoadipyl-CoA. (3S)-3-Hydroxyadipyl-CoA + NAD+ <=> 3-Oxoadipyl-CoA + NADH + H+ (R06941, EC 1.1.1.35). Catalysed by 3-hydroxyacyl-CoA dehydrogenase: 3HCD, 110380259.
* Oxaloacetate <=> L-Aspartate. L-Aspartate + 2-Oxoglutarate <=> Oxaloacetate + L-Glutamate (R00355, EC 2.6.1.1). Catalysed by aspartate aminotransferase, cytoplasmic: Got1 (110383373); aspartate aminotransferase, mitochondrial: Got2 (110373125).
* Pyruvate <=> L-Alanine. L-Alanine + 2-Oxoglutarate <=> Pyruvate + L-Glutamate (R00258, EC 2.6.1.2). Catalysed by alanine transaminase: 110375571, 110375572, 110375579, 110382979.
* Acetate <=> Acetyl-CoA. ATP + Acetate + CoA <=> AMP + Diphosphate + Acetyl-CoA (R00235, EC 6.2.1.1). Catalysed by acetyl-CoA synthetase: AcCoAS (110373860).
* Formate + Tetrahydrofolate <=> 10-Formyltetrahydrofolate. Tetrahydrofolate + Formate + ATP <=> ADP + Orthophosphate + 10-Formyltetrahydrofolate (R00943, EC 6.3.4.3). Catalysed by methylenetetrahydrofolate dehydrogenase (NADP+) / methenyltetrahydrofolate cyclohydrolase / formyltetrahydrofolate synthetase: pug (110379090).
* 10-Formyltetrahydrofolate <=> 5,10-Methenyltetrahydrofolate. 5,10-Methenyltetrahydrofolate + H2O <=> 10-Formyltetrahydrofolate + H+ (R01655, EC 3.5.4.9). Catalysed by methylenetetrahydrofolate dehydrogenase (NADP+) / methenyltetrahydrofolate cyclohydrolase / formyltetrahydrofolate synthetase: pug.
* 5,10-Methenyltetrahydrofolate <=> 5,10-Methylenetetrahydrofolate. 5,10-Methylenetetrahydrofolate + NADP+ <=> 5,10-Methenyltetrahydrofolate + NADPH (R01220, EC 1.5.1.5). Catalysed by methylenetetrahydrofolate dehydrogenase (NADP+) / methenyltetrahydrofolate cyclohydrolase / formyltetrahydrofolate synthetase: pug.
* (2R)-3-Sulfolactate <=> 3-Sulfopyruvate. (2R)-3-Sulfolactate + NAD+ <=> 3-Sulfopyruvate + NADH + H+ (R07136, EC 1.1.1.37). Catalysed by malate dehydrogenase: Mdh1, 110380052; malate dehydrogenase: 110371823, 110371826, 110374751, 110375795, Mdh2, 110384406.
* 3-Oxopropanoate <=> Acetyl-CoA. 3-Oxopropanoate + CoA + NAD+ <=> Acetyl-CoA + CO2 + NADH + H+ (R00705, EC 1.2.1.18, 1.2.1.27). Catalysed by malonate-semialdehyde dehydrogenase (acetylating) / methylmalonate-semialdehyde dehydrogenase: 110380893.
* 3-Oxopropanoate <=> Acetyl-CoA. 3-Oxopropanoate + CoA + NADP+ <=> Acetyl-CoA + CO2 + NADPH + H+ (R00706, EC 1.2.1.18). Catalysed by malonate-semialdehyde dehydrogenase (acetylating) / methylmalonate-semialdehyde dehydrogenase: 110380893.
* D-Fructose 6-phosphate <=> D-Fructose 1,6-bisphosphate. ATP + D-Fructose 6-phosphate <=> ADP + D-Fructose 1,6-bisphosphate (R00756, EC 2.7.1.11). Catalysed by 6-phosphofructokinase 1: Pfk (110375111).
* (S)-Malate <=> Pyruvate + CO2. (S)-Malate + NADP+ <=> Pyruvate + CO2 + NADPH + H+ (R00216, EC 1.1.1.40). Catalysed by malate dehydrogenase (oxaloacetate-decarboxylating)(NADP+): Men-b (110375637), 110377160, 110381952, 110381954.
* Sulfate <=> Adenylyl sulfate. ATP + Sulfate <=> Diphosphate + Adenylyl sulfate (R00529, EC 2.7.7.4). Catalysed by 3'-phosphoadenosine 5'-phosphosulfate synthase: Papss (110374832).
* Adenylyl sulfate <=> 3'-Phosphoadenylyl sulfate. ATP + Adenylyl sulfate <=> ADP + 3'-Phosphoadenylyl sulfate (R00509, EC 2.7.1.25). Catalysed by 3'-phosphoadenosine 5'-phosphosulfate synthase: Papss.
* Acetaldehyde <=> Acetate. Acetaldehyde + NAD+ + H2O <=> Acetate + NADH + H+ (R00710, EC 1.2.1.3). Catalysed by aldehyde dehydrogenase (NAD+): 110370693, 110370694, Aldh-III (110378313), 110384035, 110384036, Aldh (110384215); aldehyde dehydrogenase family 7 member A1: Aldh7A1 (110372538).
* Glycolate <=> Glyoxylate. Glycolate + NADP+ <=> Glyoxylate + NADPH + H+ (R00465, EC 1.1.1.79). Catalysed by glyoxylate/hydroxypyruvate reductase: 110373212, 110373222, 110373246.
* Glycolate <=> Glyoxylate. Glycolate + Oxygen <=> Glyoxylate + Hydrogen peroxide (R00475, EC 1.1.3.15). Catalysed by (S)-2-hydroxy-acid oxidase: Hao (110383526).
* 3-Hydroxypropanoate <=> 3-Oxopropanoate. 3-Hydroxypropanoate + NAD+ <=> 3-Oxopropanoate + NADH + H+ (R01608, EC 1.1.1.59). Catalysed by 3-hydroxyisobutyrate/3-hydroxypropionate dehydrogenase: hibadh (110372073).
* Succinate <=> Succinyl-CoA. ITP + Succinate + CoA <=> IDP + Orthophosphate + Succinyl-CoA (R00727, EC 6.2.1.4). Catalysed by succinyl-CoA synthetase alpha subunit: 110374506, 110377215.
* Fumarate + Acetoacetate <=> 4-Fumarylacetoacetate. Acetoacetate + Fumarate <=> 4-Fumarylacetoacetate + H2O (R01364, EC 3.7.1.2). Catalysed by fumarylacetoacetase: Faa (110383444).
* Pyruvate <=> Phosphoenolpyruvate. ATP + Pyruvate <=> ADP + Phosphoenolpyruvate (R00200, EC 2.7.1.40). Catalysed by pyruvate kinase: 110371962, 110374146, 110374639, 110374703, 110374840, 110383920.
* Pyruvate <=> Acetyl-CoA. Pyruvate + CoA + NAD+ <=> Acetyl-CoA + CO2 + NADH + H+ (R00209, EC 1.2.1.104). Catalysed by pyruvate dehydrogenase E1 component subunit alpha: L(b002) (110376685); pyruvate dehydrogenase E1 component subunit beta: Pdhb (110375082); dihydrolipoyl dehydrogenase: DLDH (110375297); pyruvate dehydrogenase E2 component (dihydrolipoyllysine-residue acetyltransferase): muc (110382237).
* Succinate semialdehyde <=> Succinate. Succinate semialdehyde + NAD+ + H2O <=> Succinate + NADH + H+ (R00713, EC 1.2.1.24). Catalysed by succinate-semialdehyde dehydrogenase: Ssadh (110381269).
* Oxaloacetate <=> Phosphoenolpyruvate. GTP + Oxaloacetate <=> GDP + Phosphoenolpyruvate + CO2 (R00431, EC 4.1.1.32). Catalysed by phosphoenolpyruvate carboxykinase (GTP): 110381817.
* Oxaloacetate <=> Phosphoenolpyruvate. ITP + Oxaloacetate <=> IDP + Phosphoenolpyruvate + CO2 (R00726, EC 4.1.1.32). Catalysed by phosphoenolpyruvate carboxykinase (GTP): 110381817.
* L-Glutamate <=> L-Glutamine. 2 L-Glutamate + NAD+ <=> L-Glutamine + 2-Oxoglutarate + NADH + H+ (R00093, EC 1.4.1.14). Catalysed by glutamate synthase (NADH): Gogat (110374537).
* 2-Oxoglutarate <=> Succinyl-CoA. 2-Oxoglutarate + CoA + NAD+ <=> Succinyl-CoA + CO2 + NADH + H+ (R08549, EC 1.2.1.105). Catalysed by dihydrolipoyl dehydrogenase: DLDH; 2-oxoglutarate dehydrogenase E2 component (dihydrolipoamide succinyltransferase): 110380808, 110382131.
* L-Glutamate <=> 4-Aminobutanoate. L-Glutamate <=> 4-Aminobutanoate + CO2 (R00261, EC 4.1.1.15). Catalysed by glutamate decarboxylase: Gad1 (110376183).
* 4-Aminobutanoate <=> Succinate semialdehyde. 4-Aminobutanoate + 2-Oxoglutarate <=> Succinate semialdehyde + L-Glutamate (R01648, EC 2.6.1.19). Catalysed by 4-aminobutyrate aminotransferase / (S)-3-amino-2-methylpropionate transaminase: Gabat (110369949).
* L-Glutamate <=> L-Glutamyl-tRNA(Glu). tRNA(Glu) + L-Glutamate + ATP <=> L-Glutamyl-tRNA(Glu) + Diphosphate + AMP (R05578, EC 6.1.1.17). Catalysed by glutamyl-tRNA synthetase: GluRS-m (110376587); bifunctional glutamyl/prolyl-tRNA synthetase: GluProRS (110382137).
* 5-Aminolevulinate <=> Porphobilinogen. 2 5-Aminolevulinate <=> Porphobilinogen + 2 H2O (R00036, EC 4.2.1.24). Catalysed by porphobilinogen synthase: 110374657.
* Porphobilinogen <=> Hydroxymethylbilane. 4 Porphobilinogen + H2O <=> Hydroxymethylbilane + 4 Ammonia (R00084, EC 2.5.1.61). Catalysed by hydroxymethylbilane synthase: l(3)02640 (110371447).
* Hydroxymethylbilane <=> Uroporphyrinogen III. Hydroxymethylbilane <=> Uroporphyrinogen III + H2O (R03165, EC 4.2.1.75). Catalysed by uroporphyrinogen-III synthase: Uros1 (110376304).
* L-2-Aminoadipate 6-semialdehyde <=> L-2-Aminoadipate. L-2-Aminoadipate 6-semialdehyde + NAD+ + H2O <=> L-2-Aminoadipate + NADH + H+ (R03102, EC 1.2.1.31). Catalysed by aldehyde dehydrogenase family 7 member A1: Aldh7A1.
* L-2-Aminoadipate 6-semialdehyde <=> L-2-Aminoadipate. L-2-Aminoadipate 6-semialdehyde + NADP+ + H2O <=> L-2-Aminoadipate + NADPH + H+ (R03103, EC 1.2.1.31). Catalysed by aldehyde dehydrogenase family 7 member A1: Aldh7A1.
* Hydrogen sulfide + O-Acetyl-L-serine <=> Acetate + L-Cysteine. O-Acetyl-L-serine + Hydrogen sulfide <=> L-Cysteine + Acetate (R00897, EC 2.5.1.47). Catalysed by cysteine synthase: 110370134.
* L-Serine <=> 5,10-Methylenetetrahydromethanopterin. L-Serine + 5,6,7,8-Tetrahydromethanopterin <=> 5,10-Methylenetetrahydromethanopterin + Glycine + H2O (R09099, EC 2.1.2.1). Catalysed by glycine hydroxymethyltransferase: Shmt.
* 2-Phospho-D-glycerate <=> 3-Phospho-D-glycerate (R01518, EC 5.4.2.11). Catalysed by 2,3-bisphosphoglycerate-dependent phosphoglycerate mutase: Pglym (110371691).
* alpha-D-Glucose 6-phosphate <=> beta-D-Fructose 6-phosphate (R02740, EC 5.3.1.9). Catalysed by glucose-6-phosphate isomerase: Pgi.
* Homogentisate <=> 4-Maleylacetoacetate. Homogentisate + Oxygen <=> 4-Maleylacetoacetate (R02519, EC 1.13.11.5). Catalysed by homogentisate 1,2-dioxygenase: hgo (110377714).
* 4-Maleylacetoacetate <=> 4-Fumarylacetoacetate (R03181, EC 5.2.1.2). Catalysed by maleylacetoacetate isomerase: GSTz1 (110381023).
* S-(Hydroxymethyl)glutathione <=> S-Formylglutathione. S-(Hydroxymethyl)glutathione + NAD+ <=> S-Formylglutathione + NADH + H+ (R06983, EC 1.1.1.284). Catalysed by S-(hydroxymethyl)glutathione dehydrogenase / alcohol dehydrogenase: Fdh (110375565).
* S-Formylglutathione <=> Formate. S-Formylglutathione + H2O <=> Formate + Glutathione (R00527, EC 3.1.2.12). Catalysed by S-formylglutathione hydrolase: 110371069.
* Urate <=> 5-Hydroxyisourate. Urate + Oxygen + H2O <=> 5-Hydroxyisourate + Hydrogen peroxide (R02106, EC 1.7.3.3). Catalysed by urate oxidase: Uro (126056768).
* 5-Hydroxyisourate <=> 5-Hydroxy-2-oxo-4-ureido-2,5-dihydro-1H-imidazole-5-carboxylate. 5-Hydroxyisourate + H2O <=> 5-Hydroxy-2-oxo-4-ureido-2,5-dihydro-1H-imidazole-5-carboxylate (R06601, EC 3.5.2.17). Catalysed by 5-hydroxyisourate hydrolase: 110380660.
* Allantoate <=> (S)-Ureidoglycolate + Urea. Allantoate + H2O <=> (S)-Ureidoglycolate + Urea (R02422, EC 3.5.3.4). Catalysed by allantoicase: 110379196.
* Ammonia <=> L-Glutamine. ATP + L-Glutamate + Ammonia <=> ADP + Orthophosphate + L-Glutamine (R00253, EC 6.3.1.2). Catalysed by glutamine synthetase: 110369690, 110379983.
* 1,3,7-Trimethyluric acid <=> 3,6,8-Trimethylallantoin. 1,3,7-Trimethyluric acid + Oxygen + 2 H2O <=> 3,6,8-Trimethylallantoin + CO2 + Hydrogen peroxide (R07981, EC 1.7.3.3). Catalysed by urate oxidase: Uro.
* 3'-Phosphoadenylyl sulfate <=> Adenylyl sulfate. 3'-Phosphoadenylyl sulfate + H2O <=> Adenylyl sulfate + Orthophosphate (R00508, EC 3.1.3.7). Catalysed by 3'(2'), 5'-bisphosphate nucleotidase: 110373419; Golgi-resident PAP phosphatase: 110375581.
* Sulfite <=> Sulfate. Sulfite + Oxygen + H2O <=> Sulfate + Hydrogen peroxide (R00533, EC 1.8.3.1). Catalysed by sulfite oxidase: shop (126053602).
* Hydrogen sulfide <=> S-Sulfanylglutathione. Hydrogen sulfide + Glutathione + Quinone <=> S-Sulfanylglutathione + Hydroquinone (R11929, EC 1.8.5.8). Catalysed by eukaryotic sulfide quinone oxidoreductase: Sqor (110372031).
* S-Sulfanylglutathione <=> Sulfite. S-Sulfanylglutathione + Oxygen + H2O <=> Glutathione + Sulfite (R08678, EC 1.13.11.18). Catalysed by sulfur dioxygenase: 110384575.
* Methanethiol <=> Hydrogen sulfide. Methanethiol + Oxygen + H2O <=> Hydrogen sulfide + Formaldehyde + Hydrogen peroxide (R01851, EC 1.8.3.4). Catalysed by methanethiol oxidase: 110370096.
* D-Glucose 1-phosphate <=> UDP-glucose. UTP + D-Glucose 1-phosphate <=> Diphosphate + UDP-glucose (R00289, EC 2.7.7.9). Catalysed by UTP--glucose-1-phosphate uridylyltransferase: UGP (110376763).
* UDP-glucose <=> UDP-glucuronate. UDP-glucose + H2O + 2 NAD+ <=> UDP-glucuronate + 2 NADH + 2 H+ (R00286, EC 1.1.1.22). Catalysed by UDPglucose 6-dehydrogenase: sgl (110382987).
* O-Phospho-L-serine <=> L-Serine. O-Phospho-L-serine + H2O <=> L-Serine + Orthophosphate (R00582, EC 3.1.3.3). Catalysed by phosphoserine phosphatase: aay (110383211).
* Ethanol <=> Acetaldehyde. Ethanol + NADP+ <=> Acetaldehyde + NADPH + H+ (R00746, EC 1.1.1.2). Catalysed by alcohol dehydrogenase (NADP+): 110378598, 110378600.
* Ethanol <=> Acetaldehyde. Ethanol + NAD+ <=> Acetaldehyde + NADH + H+ (R00754, EC 1.1.1.1). Catalysed by S-(hydroxymethyl)glutathione dehydrogenase / alcohol dehydrogenase: Fdh.
* D-Fructose 1-phosphate <=> Glycerone phosphate. D-Fructose 1-phosphate <=> Glycerone phosphate + D-Glyceraldehyde (R02568, EC 4.1.2.13). Catalysed by fructose-bisphosphate aldolase, class I: Ald1, 110380069.
* D-Glucono-1,5-lactone <=> D-Gluconic acid. D-Glucono-1,5-lactone + H2O <=> D-Gluconic acid (R01519, EC 3.1.1.17). Catalysed by gluconolactonase: 110377194, 110377219.
* beta-D-Glucose <=> beta-D-Glucose 6-phosphate. ATP + beta-D-Glucose <=> ADP + beta-D-Glucose 6-phosphate (R01600, EC 2.7.1.1). Catalysed by hexokinase: Hex-A (110381271), 110382227.
* beta-D-Glucose <=> beta-D-Glucose 6-phosphate. beta-D-Glucose + ADP <=> beta-D-Glucose 6-phosphate + AMP (R09086, EC 2.7.1.147). Catalysed by ADP-dependent glucokinase: 110372149.
* alpha-D-Glucose <=> alpha-D-Glucose 6-phosphate. ATP + alpha-D-Glucose <=> ADP + alpha-D-Glucose 6-phosphate (R01786, EC 2.7.1.1). Catalysed by hexokinase: Hex-A, 110382227.
* alpha-D-Glucose <=> alpha-D-Glucose 6-phosphate. alpha-D-Glucose + ADP <=> alpha-D-Glucose 6-phosphate + AMP (R09085, EC 2.7.1.147). Catalysed by ADP-dependent glucokinase: 110372149.
* D-Glucose 1-phosphate <=> alpha-D-Glucose 6-phosphate (R00959, EC 5.4.2.2). Catalysed by phosphoglucomutase: Pgm1 (110381432); phosphoglucomutase / phosphopentomutase: Pgm2a (110379133).
* Butanoyl-CoA <=> Crotonoyl-CoA. Butanoyl-CoA + FAD <=> FADH2 + Crotonoyl-CoA (R01175, EC 1.3.8.1). Catalysed by butyryl-CoA dehydrogenase: Arc42 (110370948).
* myo-Inositol <=> 2,4,6/3,5-Pentahydroxycyclohexanone. myo-Inositol + NAD+ <=> 2,4,6/3,5-Pentahydroxycyclohexanone + NADH + H+ (R01183, EC 1.1.1.18). Catalysed by myo-inositol 2-dehydrogenase / D-chiro-inositol 1-dehydrogenase: 110372336.
* Benzoyl phosphate <=> Benzoate. Benzoyl phosphate + H2O <=> Benzoate + Orthophosphate (R01421, EC 3.6.1.7). Catalysed by acylphosphatase: 110373354, 110374800, 110379138.
* Pyridoxamine <=> Pyridoxal. Pyridoxamine + H2O + Oxygen <=> Pyridoxal + Ammonia + Hydrogen peroxide (R01710, EC 1.4.3.5). Catalysed by pyridoxamine 5'-phosphate oxidase: Pnpo (110374690).
* Pyridoxine <=> Pyridoxal. Pyridoxine + Oxygen <=> Pyridoxal + Hydrogen peroxide (R01711, EC 1.4.3.5). Catalysed by pyridoxamine 5'-phosphate oxidase: Pnpo.
* L-Threonine <=> Glycine. L-Threonine <=> Glycine + Acetaldehyde (R00751, EC 4.1.2.48). Catalysed by threonine aldolase: 110378905.
* (S)-Lactate <=> Pyruvate. (S)-Lactate + NAD+ <=> Pyruvate + NADH + H+ (R00703, EC 1.1.1.27). Catalysed by L-lactate dehydrogenase: 110372434, 110372435.
* epsilon-Caprolactone <=> 6-Hydroxyhexanoic acid. epsilon-Caprolactone + H2O <=> 6-Hydroxyhexanoic acid (R03751, EC 3.1.1.17). Catalysed by gluconolactonase: 110377194, 110377219.
* 6-Hydroxyhexanoic acid <=> Adipate semialdehyde. 6-Hydroxyhexanoic acid + NADP+ <=> Adipate semialdehyde + NADPH + H+ (R05231, EC 1.1.1.2). Catalysed by alcohol dehydrogenase (NADP+): 110378598, 110378600.
* 3-Hydroxy-3-(4-methylpent-3-en-1-yl)glutaryl-CoA <=> 7-Methyl-3-oxo-6-octenoyl-CoA. 3-Hydroxy-3-(4-methylpent-3-en-1-yl)glutaryl-CoA <=> 7-Methyl-3-oxo-6-octenoyl-CoA + Acetate (R08090, EC 4.1.3.4). Catalysed by hydroxymethylglutaryl-CoA lyase: Hmgc (110380483).
* 3-Hydroxy-5-methylhex-4-enoyl-CoA <=> 5-Methyl-3-oxo-4-hexenoyl-CoA. 3-Hydroxy-5-methylhex-4-enoyl-CoA + NAD+ <=> 5-Methyl-3-oxo-4-hexenoyl-CoA + NADH + H+ (R08094, EC 1.1.1.35). Catalysed by 3-hydroxyacyl-CoA dehydrogenase: 3HCD, 110380259.
* O-Phospho-L-serine <=> 3-Phosphonooxypyruvate. O-Phospho-L-serine + 2-Oxoglutarate <=> 3-Phosphonooxypyruvate + L-Glutamate (R04173, EC 2.6.1.52). Catalysed by phosphoserine aminotransferase: Psat1 (110383901).
* Chloroacetaldehyde <=> Chloroacetic acid. Chloroacetaldehyde + NAD+ + H2O <=> Chloroacetic acid + NADH + H+ (R05286, EC 1.2.1.3). Catalysed by aldehyde dehydrogenase (NAD+): 110370693, 110370694, Aldh-III, 110384035, 110384036, Aldh.
* trans-3-Chloro-2-propene-1-ol <=> trans-3-Chloroallyl aldehyde. trans-3-Chloro-2-propene-1-ol + NAD+ <=> trans-3-Chloroallyl aldehyde + NADH + H+ (R05233, EC 1.1.1.1). Catalysed by S-(hydroxymethyl)glutathione dehydrogenase / alcohol dehydrogenase: Fdh.
* trans-3-Chloroallyl aldehyde <=> trans-3-Chloroacrylic acid. trans-3-Chloroallyl aldehyde + H2O <=> trans-3-Chloroacrylic acid + 2 H+ (R05237, EC 1.2.1.3). Catalysed by aldehyde dehydrogenase (NAD+): 110370693, 110370694, Aldh-III, 110384035, 110384036, Aldh.
* cis-3-Chloro-2-propene-1-ol <=> cis-3-Chloroallyl aldehyde. cis-3-Chloro-2-propene-1-ol + NAD+ <=> cis-3-Chloroallyl aldehyde + NADH + H+ (R05234, EC 1.1.1.1). Catalysed by S-(hydroxymethyl)glutathione dehydrogenase / alcohol dehydrogenase: Fdh.
* cis-3-Chloroallyl aldehyde <=> cis-3-Chloroacrylic acid. cis-3-Chloroallyl aldehyde + H2O <=> cis-3-Chloroacrylic acid + 2 H+ (R05238, EC 1.2.1.3). Catalysed by aldehyde dehydrogenase (NAD+): 110370693, 110370694, Aldh-III, 110384035, 110384036, Aldh.
* 1-Hydroxymethylnaphthalene <=> 1-Naphthaldehyde. 1-Hydroxymethylnaphthalene + NAD+ <=> 1-Naphthaldehyde + NADH + H+ (R06917, EC 1.1.1.1). Catalysed by S-(hydroxymethyl)glutathione dehydrogenase / alcohol dehydrogenase: Fdh.
* (2-Naphthyl)methanol <=> 2-Naphthaldehyde. (2-Naphthyl)methanol + NAD+ <=> 2-Naphthaldehyde + NADH + H+ (R06927, EC 1.1.1.1). Catalysed by S-(hydroxymethyl)glutathione dehydrogenase / alcohol dehydrogenase: Fdh.
* L-Fuconate <=> 2-Dehydro-3-deoxy-L-fuconate. L-Fuconate <=> 2-Dehydro-3-deoxy-L-fuconate + H2O (R03688, EC 4.2.1.68). Catalysed by L-fuconate dehydratase: 110377779.
* 1D-chiro-Inositol <=> 1-Keto-D-chiro-inositol. 1D-chiro-Inositol + NAD+ <=> 1-Keto-D-chiro-inositol + NADH + H+ (R09951, EC 1.1.1.369). Catalysed by myo-inositol 2-dehydrogenase / D-chiro-inositol 1-dehydrogenase: 110372336.

[Other genes on the map]
* Amacr (110376939): alpha-methylacyl-CoA racemase [K01796; EC 5.1.99.4]

[Modules complete in this genome]
* Pentose phosphate pathway, non-oxidative phase, fructose-6P => ribose-5P (M00007)
